A KEGG organism pathway
Organism: Dokdonia sp. Dokd-P16 (Prokaryotes > Bacteria > Bacteroidota > Dokdonia)
Projected from a reference pathway through KEGG orthologs, so not all of it need apply to this organism.

## Reactions
* Succinate semialdehyde => Succinate. Succinate semialdehyde + NAD+ + H2O <=> Succinate + NADH + H+ (R00713, EC 1.2.1.16). Catalysed by succinate-semialdehyde dehydrogenase / glutarate-semialdehyde dehydrogenase: DCS32_14045, DCS32_14895.
* Succinate semialdehyde => Succinate. Succinate semialdehyde + NADP+ + H2O <=> Succinate + NADPH + H+ (R00714, EC 1.2.1.16, 1.2.1.79). Catalysed by succinate-semialdehyde dehydrogenase / glutarate-semialdehyde dehydrogenase: DCS32_14045, DCS32_14895.
* L-Glutamate <=> Ammonia + 2-Oxoglutarate. L-Glutamate + NAD+ + H2O <=> 2-Oxoglutarate + Ammonia + NADH + H+ (R00243, EC 1.4.1.2). Catalysed by glutamate dehydrogenase: DCS32_10535.
* L-Glutamate <=> Ammonia + 2-Oxoglutarate. L-Glutamate + NADP+ + H2O <=> 2-Oxoglutarate + Ammonia + NADPH + H+ (R00248, EC 1.4.1.13, 1.4.1.4). Catalysed by glutamate dehydrogenase (NADP+): DCS32_05480; glutamate synthase (NADPH) large chain: DCS32_12345; glutamate synthase (NADPH) small chain: gltD (DCS32_12350).
* L-Glutamine + 2-Oxoglutarate => L-Glutamate. 2 L-Glutamate + NADP+ <=> L-Glutamine + 2-Oxoglutarate + NADPH + H+ (R00114, EC 1.4.1.13). Catalysed by glutamate synthase (NADPH) large chain: DCS32_12345; glutamate synthase (NADPH) small chain: gltD.
* L-Glutamate => L-Glutamine. ATP + L-Glutamate + Ammonia <=> ADP + Orthophosphate + L-Glutamine (R00253, EC 6.3.1.2). Catalysed by glutamine synthetase: DCS32_11495, DCS32_11500.
* L-Glutamine => Ammonia + L-Glutamate. L-Glutamine + H2O <=> L-Glutamate + Ammonia (R00256, EC 3.5.1.2, 6.3.5.5). Catalysed by glutaminase: DCS32_08495; carbamoyl-phosphate synthase large subunit: DCS32_00695; carbamoyl-phosphate synthase small subunit: DCS32_02540.
* L-Glutamine => Carbamoyl phosphate. 2 ATP + L-Glutamine + HCO3- + H2O <=> 2 ADP + Orthophosphate + L-Glutamate + Carbamoyl phosphate (R00575, EC 6.3.5.5). Catalysed by carbamoyl-phosphate synthase large subunit: DCS32_00695; carbamoyl-phosphate synthase small subunit: DCS32_02540.
* 2-Oxoglutaramate => 2-Oxoglutarate. 2-Oxoglutaramate + H2O <=> 2-Oxoglutarate + Ammonia (R00269, EC 3.5.1.3). Catalysed by omega-amidase: DCS32_07260.
* L-Glutamine => D-Glucosamine 6-phosphate. L-Glutamine + D-Fructose 6-phosphate <=> L-Glutamate + D-Glucosamine 6-phosphate (R00768, EC 2.6.1.16). Catalysed by glutamine---fructose-6-phosphate transaminase (isomerizing): glmS (DCS32_07355).
* L-Glutamine => 5-Phosphoribosylamine. 5-Phosphoribosylamine + Diphosphate + L-Glutamate <=> L-Glutamine + 5-Phospho-alpha-D-ribose 1-diphosphate + H2O (R01072, EC 2.4.2.14). Catalysed by amidophosphoribosyltransferase: DCS32_06445.
* (S)-1-Pyrroline-5-carboxylate <=> L-Glutamate. (S)-1-Pyrroline-5-carboxylate + NAD+ + 2 H2O <=> L-Glutamate + NADH + H+ (R00707, EC 1.2.1.88). Catalysed by 1-pyrroline-5-carboxylate dehydrogenase: pruA (DCS32_08335).
* (S)-1-Pyrroline-5-carboxylate <=> L-Glutamate. (S)-1-Pyrroline-5-carboxylate + NADP+ + 2 H2O <=> L-Glutamate + NADPH + H+ (R00708, EC 1.2.1.88). Catalysed by 1-pyrroline-5-carboxylate dehydrogenase: pruA.
* Pyruvate => L-Alanine. L-Alanine + NAD+ + H2O <=> Pyruvate + Ammonia + NADH + H+ (R00396, EC 1.4.1.1). Catalysed by alanine dehydrogenase: ald (DCS32_05200), DCS32_11790.
* L-Alanine => Pyruvate. L-Alanine + Glyoxylate <=> Pyruvate + Glycine (R00369, EC 2.6.1.44). Catalysed by alanine-glyoxylate transaminase / serine-glyoxylate transaminase / serine-pyruvate transaminase: DCS32_09620.
* 2-Oxosuccinamate => Oxaloacetate. 2-Oxosuccinamate + H2O <=> Oxaloacetate + Ammonia (R00348, EC 3.5.1.3). Catalysed by omega-amidase: DCS32_07260.
* L-Aspartate <=> Oxaloacetate. L-Aspartate + 2-Oxoglutarate <=> Oxaloacetate + L-Glutamate (R00355, EC 2.6.1.1). Catalysed by aspartate aminotransferase: DCS32_02500, DCS32_02920.
* L-Asparagine => L-Aspartate. L-Asparagine + H2O <=> L-Aspartate + Ammonia (R00485, EC 3.5.1.1). Catalysed by L-asparaginase: DCS32_03105; L-asparaginase / beta-aspartyl-peptidase: DCS32_05605.
* L-Aspartate <=> L-Asparagine. ATP + L-Aspartate + L-Glutamine + H2O <=> AMP + Diphosphate + L-Asparagine + L-Glutamate (R00578, EC 6.3.5.4). Catalysed by asparagine synthase (glutamine-hydrolysing): asnB (DCS32_02830).
* L-Aspartate => N6-(1,2-Dicarboxyethyl)-AMP. GTP + IMP + L-Aspartate <=> GDP + Orthophosphate + N6-(1,2-Dicarboxyethyl)-AMP (R01135, EC 6.3.4.4). Catalysed by adenylosuccinate synthase: DCS32_11475.
* N6-(1,2-Dicarboxyethyl)-AMP => Fumarate. N6-(1,2-Dicarboxyethyl)-AMP <=> Fumarate + AMP (R01083, EC 4.3.2.2). Catalysed by adenylosuccinate lyase: DCS32_14875.
* L-Aspartate => N-Carbamoyl-L-aspartate. Carbamoyl phosphate + L-Aspartate <=> Orthophosphate + N-Carbamoyl-L-aspartate (R01397, EC 2.1.3.2). Catalysed by aspartate carbamoyltransferase catalytic subunit: DCS32_13045.
* L-Aspartate => N-(L-Arginino)succinate. ATP + L-Citrulline + L-Aspartate <=> AMP + Diphosphate + N-(L-Arginino)succinate (R01954, EC 6.3.4.5). Catalysed by argininosuccinate synthase: argG (DCS32_00860).
* N-(L-Arginino)succinate => Fumarate. N-(L-Arginino)succinate <=> Fumarate + L-Arginine (R01086, EC 4.3.2.1). Catalysed by argininosuccinate lyase: argH (DCS32_00825).

Name of this pathway: Alanine, aspartate and glutamate metabolism - Dokdonia sp. Dokd-P16
KEGG pathway dod00250
Class: Metabolism > Amino acid metabolism
